A KEGG organism pathway
Organism: Pseudoxanthomonas daejeonensis (Prokaryotes > Bacteria > other Gammaproteobacteria > Pseudoxanthomonas)
Derived from the reference map by orthology, which does not show that the pathway is active here.
Only part of this genome's gene assignments is listed here. (part 7 of 7)

Further reactions:
Creatinine <=> N-Methylhydantoin. Creatinine + H2O <=> N-Methylhydantoin + Ammonia (R02922, EC 3.5.4.21). Catalysed by cytosine/creatinine deaminase: MNQ95_05060.
L-Glutamate 5-semialdehyde <=> L-Glutamate. L-Glutamate 5-semialdehyde + NAD+ + H2O <=> L-Glutamate + NADH + H+ (R00245, EC 1.2.1.88). Catalysed by RHH-type transcriptional regulator, proline utilization regulon repressor / proline dehydrogenase / delta 1-pyrroline-5-carboxylate dehydrogenase: putA.
3'-Phosphoadenylyl sulfate <=> Adenylyl sulfate. 3'-Phosphoadenylyl sulfate + H2O <=> Adenylyl sulfate + Orthophosphate (R00508, EC 3.1.3.7). Catalysed by 3'(2'), 5'-bisphosphate nucleotidase: cysQ (MNQ95_10520).
Galactitol <=> D-Tagatose. Galactitol + NAD+ <=> D-Tagatose + NADH + H+ (R02928, EC 1.1.1.16). Catalysed by galactitol 2-dehydrogenase / sorbitol dehydrogenase: MNQ95_05925.
D-Galactose <=> D-Galactono-1,4-lactone. D-Galactose + NAD+ <=> D-Galactono-1,4-lactone + NADH + H+ (R01094, EC 1.1.1.48). Catalysed by D-galactose 1-dehydrogenase: MNQ95_11215.
D-Galactose <=> D-Galactono-1,4-lactone. D-Galactose + NADP+ <=> D-Galactono-1,4-lactone + NADPH + H+ (R01097, EC 1.1.1.48). Catalysed by D-galactose 1-dehydrogenase: MNQ95_11215.
Arabinan <=> L-Arabinose. Arabinan + H2O <=> Arabinan + L-Arabinose (R01762, EC 3.2.1.55). Catalysed by alpha-L-arabinofuranosidase: MNQ95_11195.
Lactose <=> alpha-D-Glucose + D-Galactose. Lactose + H2O <=> alpha-D-Glucose + D-Galactose (R01678, EC 3.2.1.23). Catalysed by beta-galactosidase: MNQ95_04505.
sn-Glycerol 3-phosphate <=> Glycerone phosphate. sn-Glycerol 3-phosphate + NAD+ <=> Glycerone phosphate + NADH + H+ (R00842, EC 1.1.1.94). Catalysed by glycerol-3-phosphate dehydrogenase (NAD(P)+): MNQ95_06000.
sn-Glycerol 3-phosphate <=> Glycerone phosphate. sn-Glycerol 3-phosphate + NADP+ <=> Glycerone phosphate + NADPH + H+ (R00844, EC 1.1.1.94). Catalysed by glycerol-3-phosphate dehydrogenase (NAD(P)+): MNQ95_06000.
1-Organyl-2-lyso-sn-glycero-3-phosphocholine <=> 1-Radyl-2-acyl-sn-glycero-3-phosphocholine. 1-Radyl-2-acyl-sn-glycero-3-phosphocholine + H2O <=> 1-Organyl-2-lyso-sn-glycero-3-phosphocholine + Carboxylate (R07387, EC 3.1.1.4). Catalysed by phospholipase A1/A2: MNQ95_13200.
1,2-Diacyl-sn-glycerol <=> Phosphatidate. ATP + 1,2-Diacyl-sn-glycerol <=> ADP + Phosphatidate (R02240, EC 2.7.1.107). Catalysed by diacylglycerol kinase (ATP): MNQ95_03240.
N-Acetyl-D-glucosamine 6-phosphate <=> D-Glucosamine 6-phosphate. N-Acetyl-D-glucosamine 6-phosphate + H2O <=> D-Glucosamine 6-phosphate + Acetate (R02059, EC 3.5.1.25). Catalysed by N-acetylglucosamine-6-phosphate deacetylase: nagA (MNQ95_05310).
3-(Methylthio)propanoate <=> 1,2-Dihydroxy-5-(methylthio)pent-1-en-3-one. 1,2-Dihydroxy-5-(methylthio)pent-1-en-3-one + Oxygen <=> 3-(Methylthio)propanoate + Formate + CO (R07363, EC 1.13.11.53). Catalysed by 1,2-dihydroxy-3-keto-5-methylthiopentene dioxygenase: MNQ95_12900.
Phytic acid <=> D-myo-Inositol 1,2,4,5,6-pentakisphosphate. Phytic acid + H2O <=> D-myo-Inositol 1,2,4,5,6-pentakisphosphate + Orthophosphate (R03371, EC 3.1.3.8). Catalysed by 3-phytase: MNQ95_10650.
Globotriaosylceramide <=> Globoside. H2O + Globoside <=> N-Acetyl-D-galactosamine + Globotriaosylceramide (R05963, EC 3.2.1.52). Catalysed by hexosaminidase: MNQ95_05340, MNQ95_08885.
GM3 <=> GM2. GM2 + H2O <=> GM3 + N-Acetyl-D-galactosamine (R06004, EC 3.2.1.52). Catalysed by hexosaminidase: MNQ95_05340, MNQ95_08885.
5-Dehydro-4-deoxy-D-glucuronate <=> (4S)-4,6-Dihydroxy-2,5-dioxohexanoate (R04383, EC 5.3.1.17). Catalysed by 4-deoxy-L-threo-5-hexosulose-uronate ketol-isomerase: kduI (MNQ95_06510).
CDP-diacylglycerol <=> Phosphatidylglycerophosphate. CDP-diacylglycerol + sn-Glycerol 3-phosphate <=> CMP + Phosphatidylglycerophosphate (R01801, EC 2.7.8.5). Catalysed by CDP-diacylglycerol---glycerol-3-phosphate 3-phosphatidyltransferase: pgsA (MNQ95_15480).
Cardiolipin <=> Phosphatidylglycerol. 2 Phosphatidylglycerol <=> Cardiolipin + Glycerol (R07390, EC 2.7.8.-). Catalysed by cardiolipin synthase A/B: cls (MNQ95_06565), cls (MNQ95_07550).
D-Glucose 6-phosphate <=> D-Glucose. ATP + D-Glucose <=> ADP + D-Glucose 6-phosphate (R00299, EC 2.7.1.2). Catalysed by glucokinase: MNQ95_05330, MNQ95_15655.
D-Glucose 6-phosphate <=> D-Fructose 6-phosphate (R00771, EC 5.3.1.9). Catalysed by glucose-6-phosphate isomerase: pgi.
Lactosylceramide <=> Glucosylceramide. Lactosylceramide + H2O <=> Glucosylceramide + D-Galactose (R03355, EC 3.2.1.23). Catalysed by beta-galactosidase: MNQ95_04505.
Lactosylceramide sulfate <=> Gangliotriaosylceramide-II3 sulfate. Gangliotriaosylceramide-II3 sulfate + H2O <=> Lactosylceramide sulfate + N-Acetyl-D-galactosamine (R12963, EC 3.2.1.52). Catalysed by hexosaminidase: MNQ95_05340, MNQ95_08885.
Glutathione <=> Cys-Gly. Glutathione + H2O <=> Cys-Gly + L-Glutamate (R00494, EC 3.4.19.13). Catalysed by gamma-glutamyltranspeptidase / glutathione hydrolase: ggt (MNQ95_03860), MNQ95_08230, ggt (MNQ95_08240).
Cys-Gly <=> Glycine + L-Cysteine. Cys-Gly + H2O <=> L-Cysteine + Glycine (R00899, EC 3.4.11.1). Catalysed by leucyl aminopeptidase: MNQ95_08745, MNQ95_09905.
Glutathione <=> (5-L-Glutamyl)-L-amino acid. Glutathione + L-Amino acid <=> Cys-Gly + (5-L-Glutamyl)-L-amino acid (R01262, EC 2.3.2.2). Catalysed by gamma-glutamyltranspeptidase / glutathione hydrolase: ggt, MNQ95_08230.
Glutathione <=> R-S-Glutathione. RX + Glutathione <=> Halide + R-S-Glutathione (R03522, EC 2.5.1.18). Catalysed by glutathione S-transferase: MNQ95_02345, MNQ95_08505, MNQ95_08550, MNQ95_11740, MNQ95_13190, MNQ95_13255, MNQ95_14920.
R-S-Glutathione <=> R-S-Cysteinylglycine. R-S-Glutathione + H2O <=> R-S-Cysteinylglycine + L-Glutamate (R03916, EC 2.3.2.2). Catalysed by gamma-glutamyltranspeptidase / glutathione hydrolase: ggt, MNQ95_08230.
R-S-Cysteinylglycine <=> S-Substituted L-cysteine. R-S-Cysteinylglycine + H2O <=> S-Substituted L-cysteine + Glycine (R04951, EC 3.4.11.1). Catalysed by leucyl aminopeptidase: MNQ95_08745, MNQ95_09905.
Glutathione disulfide <=> Glutathione. 2 Glutathione + NADP+ <=> Glutathione disulfide + NADPH + H+ (R00115, EC 1.8.1.7). Catalysed by glutathione reductase (NADPH): gorA (MNQ95_01990).
Glutathione disulfide <=> Glutathione. Hydrogen peroxide + 2 Glutathione <=> Glutathione disulfide + 2 H2O (R00274, EC 1.11.1.9). Catalysed by glutathione peroxidase: MNQ95_06815, MNQ95_13115, MNQ95_15180.
Glutathione disulfide <=> Glutathione. 2 Glutathione + ROOH <=> Glutathione disulfide + H2O + ROH (R12578, EC 1.11.1.27). Catalysed by glutaredoxin/glutathione-dependent peroxiredoxin: MNQ95_12990.
Nitroalkane <=> Nitrite. Ethylnitronate + Oxygen + Reduced FMN <=> Acetaldehyde + Nitrite + FMN + H2O (R00025, EC 1.13.12.16). Catalysed by nitronate monooxygenase: MNQ95_06425.
Peptide <=> L-Proline. Peptide + H2O <=> L-Proline + Peptide (R00135, EC 3.4.11.5). Catalysed by proline iminopeptidase: pip (MNQ95_02860).
4-Hydroxy-2-oxoglutarate <=> Glyoxylate. 4-Hydroxy-2-oxoglutarate <=> Pyruvate + Glyoxylate (R00470, EC 4.1.3.42). Catalysed by 2-dehydro-3-deoxyphosphogluconate aldolase / (4S)-4-hydroxy-2-oxoglutarate aldolase: eda.
L-Asparagine <=> L-Aspartate. L-Asparagine + H2O <=> L-Aspartate + Ammonia (R00485, EC 3.5.1.1). Catalysed by L-asparaginase: MNQ95_02765; L-asparaginase / beta-aspartyl-peptidase: MNQ95_05560.
L-Asparagine <=> L-Aspartate. ATP + L-Aspartate + L-Glutamine + H2O <=> AMP + Diphosphate + L-Asparagine + L-Glutamate (R00578, EC 6.3.5.4). Catalysed by asparagine synthase (glutamine-hydrolysing): asnB (MNQ95_11420).
ITP <=> IMP. ITP + H2O <=> IMP + Diphosphate (R00720, EC 3.6.1.66). Catalysed by XTP/dITP diphosphohydrolase: rdgB; nucleoside triphosphate diphosphatase: mazG.
ITP <=> IDP. ATP + IDP <=> ADP + ITP (R00722, EC 2.7.4.6). Catalysed by nucleoside-diphosphate kinase: ndk.
Ethanol <=> Acetaldehyde. Ethanol + NADP+ <=> Acetaldehyde + NADPH + H+ (R00746, EC 1.1.1.2). Catalysed by alcohol/geraniol dehydrogenase (NADP+): MNQ95_08360.
Ethanol <=> Acetaldehyde. Ethanol + NAD+ <=> Acetaldehyde + NADH + H+ (R00754, EC 1.1.1.1). Catalysed by S-(hydroxymethyl)glutathione dehydrogenase / alcohol dehydrogenase: MNQ95_08105; alcohol dehydrogenase, propanol-preferring: adhP.
D-Sorbitol <=> D-Fructose. D-Sorbitol + NAD+ <=> D-Fructose + NADH + H+ (R00875, EC 1.1.1.-). Catalysed by galactitol 2-dehydrogenase / sorbitol dehydrogenase: MNQ95_05925.
D-Ribose <=> D-Ribose 5-phosphate. ATP + D-Ribose <=> ADP + D-Ribose 5-phosphate (R01051, EC 2.7.1.15). Catalysed by ribokinase: MNQ95_03440.
ADP-ribose <=> D-Ribose 5-phosphate. ADP-ribose + H2O <=> AMP + D-Ribose 5-phosphate (R01054, EC 3.6.1.13, 3.6.1.-). Catalysed by ADP-ribose diphosphatase: MNQ95_02845; ADP compounds hydrolase: nudE (MNQ95_10515).
2-Oxosuccinamate <=> Oxaloacetate. 2-Oxosuccinamate + H2O <=> Oxaloacetate + Ammonia (R00348, EC 3.5.1.3). Catalysed by omega-amidase: MNQ95_15745.
5-Methylcytosine <=> Thymine. 5-Methylcytosine + H2O <=> Thymine + Ammonia (R01411, EC 3.5.4.1). Catalysed by cytosine/creatinine deaminase: MNQ95_05060.
1,4-beta-D-Xylan <=> D-Xylose. D-Xylose + 1,4-beta-D-Xylan <=> 1,4-beta-D-Xylan + H2O (R01433, EC 3.2.1.37). Catalysed by xylan 1,4-beta-xylosidase: MNQ95_02105, MNQ95_04590, MNQ95_06910.
D-Xylonate <=> 2-Dehydro-3-deoxy-D-xylonate. D-Xylonate <=> 2-Dehydro-3-deoxy-D-xylonate + H2O (R02429, EC 4.2.1.82). Catalysed by xylonate dehydratase: MNQ95_04570.
2-Dehydro-3-deoxy-D-xylonate <=> 2,5-Dioxopentanoate. 2-Dehydro-3-deoxy-D-xylonate <=> 2,5-Dioxopentanoate + H2O (R09186, EC 4.2.1.141). Catalysed by 2-dehydro-3-deoxy-D-arabinonate dehydratase: MNQ95_04575.
D-Xylose <=> D-Xylulose (R01432, EC 5.3.1.5). Catalysed by xylose isomerase: xylA.
Cob(I)alamin <=> Cobamide coenzyme. ATP + Cob(I)alamin <=> Triphosphate + Cobamide coenzyme (R01492, EC 2.5.1.17). Catalysed by cob(I)alamin adenosyltransferase: MNQ95_10370.
Deoxycytidine <=> dCMP. dCMP + H2O <=> Deoxycytidine + Orthophosphate (R01664, EC 3.1.3.5). Catalysed by 5'-nucleotidase: MNQ95_14830; 5'/3'-nucleotidase: surE.
Pyridoxal <=> Pyridoxamine. Pyridoxamine + H2O + Oxygen <=> Pyridoxal + Ammonia + Hydrogen peroxide (R01710, EC 1.4.3.5). Catalysed by pyridoxamine 5'-phosphate oxidase: pdxH.
Pyridoxal <=> Pyridoxine. Pyridoxine + Oxygen <=> Pyridoxal + Hydrogen peroxide (R01711, EC 1.4.3.5). Catalysed by pyridoxamine 5'-phosphate oxidase: pdxH.
(R)-S-Lactoylglutathione <=> (R)-Lactate. (R)-S-Lactoylglutathione + H2O <=> Glutathione + (R)-Lactate (R01736, EC 3.1.2.6). Catalysed by hydroxyacylglutathione hydrolase: gloB (MNQ95_01245).
2-Keto-D-gluconic acid <=> D-Gluconic acid. D-Gluconic acid + NADP+ <=> 2-Keto-D-gluconic acid + NADPH + H+ (R01739, EC 1.1.1.215). Catalysed by glyoxylate/hydroxypyruvate/2-ketogluconate reductase: MNQ95_00690.
O-Acetyl-L-homoserine <=> L-Homoserine. Acetyl-CoA + L-Homoserine <=> CoA + O-Acetyl-L-homoserine (R01776, EC 2.3.1.31). Catalysed by homoserine O-acetyltransferase/O-succinyltransferase: MNQ95_00010, MNQ95_10655.
O-Acetyl-L-homoserine <=> L-Homocysteine. O-Acetyl-L-homoserine + Thiosulfate + Thioredoxin + H+ <=> L-Homocysteine + Sulfite + Thioredoxin disulfide + Acetate (R02026). Catalysed by cystathionine gamma-synthase: MNQ95_10660.
Arachidonate <=> Phosphatidylcholine. Phosphatidylcholine + H2O <=> 1-Acyl-sn-glycero-3-phosphocholine + Arachidonate (R01317, EC 3.1.1.4). Catalysed by phospholipase A1/A2: MNQ95_13200.
Nicotinamide-beta-riboside <=> Nicotinamide D-ribonucleotide. Nicotinamide D-ribonucleotide + H2O <=> Nicotinamide-beta-riboside + Orthophosphate (R02323, EC 3.1.3.5). Catalysed by 5'-nucleotidase: MNQ95_14830; 5'/3'-nucleotidase: surE.
Nicotinamide D-ribonucleotide <=> NAD+. NAD+ + H2O <=> AMP + Nicotinamide D-ribonucleotide (R00103, EC 3.6.1.22, 3.6.1.9). Catalysed by NAD+ diphosphatase: nudC; nucleoside triphosphate diphosphatase: mazG.
Nicotinamide D-ribonucleotide <=> NAD+. ATP + Nicotinamide D-ribonucleotide <=> Diphosphate + NAD+ (R00137, EC 2.7.7.18). Catalysed by nicotinate-nucleotide adenylyltransferase: nadD.
Nicotinamide D-ribonucleotide <=> Nicotinate D-ribonucleotide. Nicotinamide D-ribonucleotide + H2O <=> Nicotinate D-ribonucleotide + Ammonia (R02322, EC 3.5.1.42). Catalysed by nicotinamide-nucleotide amidase: MNQ95_11775.
Deoxyuridine <=> dUMP. ATP + Deoxyuridine <=> ADP + dUMP (R02099, EC 2.7.1.21). Catalysed by thymidine kinase: MNQ95_07345.
Deoxyuridine <=> dUMP. dUMP + H2O <=> Deoxyuridine + Orthophosphate (R02102, EC 3.1.3.5). Catalysed by 5'-nucleotidase: MNQ95_14830; 5'/3'-nucleotidase: surE.
(R)-S-Lactoylglutathione <=> Methylglyoxal. (R)-S-Lactoylglutathione <=> Glutathione + Methylglyoxal (R02530, EC 4.4.1.5). Catalysed by lactoylglutathione lyase: MNQ95_03765.
beta-D-Fructose 6-phosphate <=> alpha-D-Glucose 6-phosphate. alpha-D-Glucose 6-phosphate <=> beta-D-Fructose 6-phosphate (R02740, EC 5.3.1.9). Catalysed by glucose-6-phosphate isomerase: pgi.
2-Deoxy-D-ribose 5-phosphate <=> Deoxyribose. 2-Deoxy-D-ribose 5-phosphate + ADP <=> Deoxyribose + ATP (R02750, EC 2.7.1.15). Catalysed by ribokinase: MNQ95_03440.
3-Oxoacyl-[acyl-carrier protein] <=> (3R)-3-Hydroxyacyl-[acyl-carrier protein]. (3R)-3-Hydroxyacyl-[acyl-carrier protein] + NADP+ <=> 3-Oxoacyl-[acyl-carrier protein] + NADPH + H+ (R02767, EC 1.1.1.100). Catalysed by 3-oxoacyl-[acyl-carrier protein] reductase: fabG, MNQ95_09740.
(3R)-3-Hydroxyacyl-[acyl-carrier protein] <=> trans-2,3-Dehydroacyl-[acyl-carrier protein]. (3R)-3-Hydroxyacyl-[acyl-carrier protein] <=> trans-2,3-Dehydroacyl-[acyl-carrier protein] + H2O (R10208, EC 4.2.1.59). Catalysed by 3-hydroxyacyl-[acyl-carrier protein] dehydratase / trans-2-decenoyl-[acyl-carrier protein] isomerase: fabA; 3-hydroxyacyl-[acyl-carrier-protein] dehydratase: fabZ.
UDP-N-acetylmuramoyl-L-alanyl-gamma-D-glutamyl-L-lysine <=> UDPMurNAc(oyl-L-Ala-D-gamma-Glu-L-Lys-D-Ala-D-Ala). ATP + UDP-N-acetylmuramoyl-L-alanyl-gamma-D-glutamyl-L-lysine + D-Alanyl-D-alanine <=> ADP + Orthophosphate + UDPMurNAc(oyl-L-Ala-D-gamma-Glu-L-Lys-D-Ala-D-Ala) (R04573, EC 6.3.2.10). Catalysed by UDP-N-acetylmuramoyl-tripeptide--D-alanyl-D-alanine ligase: MNQ95_10100.
UDPMurNAc(oyl-L-Ala-D-gamma-Glu-L-Lys-D-Ala-D-Ala) <=> MurAc(oyl-L-Ala-D-gamma-Glu-L-Lys-D-Ala-D-Ala)-diphospho-undecaprenol. UDPMurNAc(oyl-L-Ala-D-gamma-Glu-L-Lys-D-Ala-D-Ala) + di-trans,poly-cis-Undecaprenyl phosphate <=> UMP + MurAc(oyl-L-Ala-D-gamma-Glu-L-Lys-D-Ala-D-Ala)-diphospho-undecaprenol (R05629, EC 2.7.8.13). Catalysed by phospho-N-acetylmuramoyl-pentapeptide-transferase: mraY.
MurAc(oyl-L-Ala-D-gamma-Glu-L-Lys-D-Ala-D-Ala)-diphospho-undecaprenol <=> Undecaprenyl-diphospho-N-acetylmuramoyl-(N-acetylglucosamine)-L-alanyl-gamma-D-glutamyl-L-lysyl-D-alanyl-D-alanine. MurAc(oyl-L-Ala-D-gamma-Glu-L-Lys-D-Ala-D-Ala)-diphospho-undecaprenol + UDP-N-acetyl-alpha-D-glucosamine <=> Undecaprenyl-diphospho-N-acetylmuramoyl-(N-acetylglucosamine)-L-alanyl-gamma-D-glutamyl-L-lysyl-D-alanyl-D-alanine + UDP (R05662, EC 2.4.1.227). Catalysed by UDP-N-acetylglucosamine--N-acetylmuramyl-(pentapeptide) pyrophosphoryl-undecaprenol N-acetylglucosamine transferase: murG.
XTP <=> Xanthosine 5'-phosphate. XTP + H2O <=> Xanthosine 5'-phosphate + Diphosphate (R02720, EC 3.6.1.66). Catalysed by XTP/dITP diphosphohydrolase: rdgB.
Tropine <=> Tropinone. Tropine + NADP+ <=> Tropinone + NADPH + H+ (R02832, EC 1.1.1.206). Catalysed by tropinone reductase I: MNQ95_08030.
Pantetheine <=> Pantetheine 4'-phosphate. ATP + Pantetheine <=> ADP + Pantetheine 4'-phosphate (R02971, EC 2.7.1.33). Catalysed by type III pantothenate kinase: MNQ95_09310.
UDP-N-acetylmuramoyl-L-alanine <=> UDP-N-acetylmuramate. ATP + UDP-N-acetylmuramate + L-Alanine <=> ADP + Orthophosphate + UDP-N-acetylmuramoyl-L-alanine (R03193, EC 6.3.2.8). Catalysed by UDP-N-acetylmuramate--alanine ligase: murC (MNQ95_10120).
O-Acetyl-L-homoserine <=> L-Cystathionine. O-Acetyl-L-homoserine + L-Cysteine <=> L-Cystathionine + Acetate (R03217, EC 2.5.1.48). Catalysed by cystathionine gamma-synthase: MNQ95_10660.
3'-AMP <=> Adenosine. 3'-AMP + H2O <=> Adenosine + Orthophosphate (R01562, EC 3.1.3.6). Catalysed by 5'/3'-nucleotidase: surE.
3'-UMP <=> Uridine. 3'-UMP + H2O <=> Uridine + Orthophosphate (R01877, EC 3.1.3.6). Catalysed by 5'/3'-nucleotidase: surE.
Carbamate <=> Carbamoyl phosphate. ATP + Carbamate <=> ADP + Carbamoyl phosphate (R01395, EC 6.3.5.5). Catalysed by carbamoyl-phosphate synthase large subunit: carB; carbamoyl-phosphate synthase small subunit: carA.
L-Selenocysteine <=> L-Alanine + Hydrogen selenide. L-Selenocysteine + Reduced acceptor <=> Hydrogen selenide + L-Alanine + Acceptor (R03599, EC 4.4.1.16). Catalysed by cysteine desulfurase / selenocysteine lyase: MNQ95_12270.
Linoleate <=> Phosphatidylcholine. Phosphatidylcholine + H2O <=> 1-Acyl-sn-glycero-3-phosphocholine + Linoleate (R07064, EC 3.1.1.4). Catalysed by phospholipase A1/A2: MNQ95_13200.
Glutaminyl-tRNA <=> L-Glutamine. ATP + L-Glutamine + tRNA(Gln) <=> AMP + Diphosphate + Glutaminyl-tRNA (R03652, EC 6.1.1.18). Catalysed by glutaminyl-tRNA synthetase: MNQ95_10420.
Phylloquinone <=> Phylloquinol. Phylloquinone + NADH + H+ <=> Phylloquinol + NAD+ (R03816, EC 1.6.5.2). Catalysed by NAD(P)H dehydrogenase (quinone): wrbA.
3'-CMP <=> Cytidine. 3'-CMP + H2O <=> Cytidine + Orthophosphate (R02370, EC 3.1.3.6). Catalysed by 5'/3'-nucleotidase: surE.
3-Hydroxyisovaleryl-CoA <=> 3-Methylcrotonyl-CoA. 3-Hydroxyisovaleryl-CoA <=> 3-Methylcrotonyl-CoA + H2O (R04137, EC 4.2.1.17). Catalysed by 3-hydroxyacyl-CoA dehydrogenase / enoyl-CoA hydratase / 3-hydroxybutyryl-CoA epimerase: MNQ95_00895.
Globoside <=> alpha-D-Galactosyl-(1->4)-beta-D-galactosyl-(1->4)-beta-D-glucosyl-(1<->1)-ceramide. alpha-D-Galactosyl-(1->4)-beta-D-galactosyl-(1->4)-beta-D-glucosyl-(1<->1)-ceramide + N-Acetyl-D-galactosamine <=> Globoside + H2O (R04184, EC 3.2.1.52). Catalysed by hexosaminidase: MNQ95_05340, MNQ95_08885.
(2S,3S)-3-Hydroxy-2-methylbutanoyl-CoA <=> 2-Methylacetoacetyl-CoA. (2S,3S)-3-Hydroxy-2-methylbutanoyl-CoA + NAD+ <=> 2-Methylacetoacetyl-CoA + NADH + H+ (R04203, EC 1.1.1.35). Catalysed by 3-hydroxyacyl-CoA dehydrogenase / enoyl-CoA hydratase / 3-hydroxybutyryl-CoA epimerase: MNQ95_00895.
(2S,3S)-3-Hydroxy-2-methylbutanoyl-CoA <=> 2-Methylbut-2-enoyl-CoA. (2S,3S)-3-Hydroxy-2-methylbutanoyl-CoA <=> 2-Methylbut-2-enoyl-CoA + H2O (R04204, EC 4.2.1.17). Catalysed by 3-hydroxyacyl-CoA dehydrogenase / enoyl-CoA hydratase / 3-hydroxybutyryl-CoA epimerase: MNQ95_00895.
N-Acetyl-D-galactosaminyl-(N-acetylneuraminyl)-D-galactosyl-D-glucosylceramide <=> GM3. N-Acetyl-D-galactosaminyl-(N-acetylneuraminyl)-D-galactosyl-D-glucosylceramide + H2O <=> GM3 + N-Acetyl-D-galactosamine (R04586, EC 3.2.1.52). Catalysed by hexosaminidase: MNQ95_05340, MNQ95_08885.
Se-Methyl-L-selenocysteine <=> Methaneselenol. Se-Methyl-L-selenocysteine + H2O <=> Pyruvate + Ammonia + Methaneselenol (R09366, EC 4.4.1.1). Catalysed by cystathionine gamma-lyase: MNQ95_09655.
L-Selenocysteine <=> L-Selenocystathionine. O-Phosphorylhomoserine + L-Selenocysteine <=> L-Selenocystathionine + Orthophosphate (R04944, EC 2.5.1.48). Catalysed by cystathionine gamma-synthase: MNQ95_10660.
L-Selenocystathionine <=> Selenohomocysteine. L-Selenocystathionine + H2O <=> Selenohomocysteine + Ammonia + Pyruvate (R04941, EC 4.4.1.13). Catalysed by cysteine-S-conjugate beta-lyase: MNQ95_10045.
Selenohomocysteine <=> L-Selenomethionine. Selenohomocysteine + 5-Methyltetrahydropteroyltri-L-glutamate <=> L-Selenomethionine + Tetrahydropteroyltri-L-glutamate (R09365, EC 2.1.1.13). Catalysed by 5-methyltetrahydrofolate--homocysteine methyltransferase: metH, MNQ95_12965.
L-Selenomethionine <=> Methaneselenol. L-Selenomethionine + H2O <=> Methaneselenol + Ammonia + 2-Oxobutanoate (R04770, EC 4.4.1.1). Catalysed by cystathionine gamma-lyase: MNQ95_09655.
L-Selenomethionine <=> Selenomethionyl-tRNA(Met). ATP + L-Selenomethionine + tRNA(Met) <=> AMP + Diphosphate + Selenomethionyl-tRNA(Met) (R04773, EC 6.1.1.10). Catalysed by methionyl-tRNA synthetase: metG (MNQ95_00775).
L-Selenocysteine <=> L-Selenocystathionine. O-Succinyl-L-homoserine + L-Selenocysteine <=> L-Selenocystathionine + Succinate (R04946, EC 2.5.1.48). Catalysed by cystathionine gamma-synthase: MNQ95_10660.
D-Urobilinogen <=> Bilirubin beta-diglucuronide. Bilirubin beta-diglucuronide + 2 H2O + 3 Reduced acceptor <=> D-Urobilinogen + 2 D-Glucuronate + 3 Acceptor (R04979, EC 3.2.1.31). Catalysed by beta-glucuronidase: MNQ95_04985.
GA2 <=> Lactosylceramide. GA2 + H2O <=> Lactosylceramide + N-Acetyl-D-galactosamine (R03492, EC 3.2.1.52). Catalysed by hexosaminidase: MNQ95_05340, MNQ95_08885.
Guanosine 3'-phosphate <=> Guanosine. Guanosine 3'-phosphate + H2O <=> Guanosine + Orthophosphate (R02148, EC 3.1.3.6). Catalysed by 5'/3'-nucleotidase: surE.
trans-3-Chloroallyl aldehyde <=> trans-3-Chloro-2-propene-1-ol. trans-3-Chloro-2-propene-1-ol + NAD+ <=> trans-3-Chloroallyl aldehyde + NADH + H+ (R05233, EC 1.1.1.1). Catalysed by S-(hydroxymethyl)glutathione dehydrogenase / alcohol dehydrogenase: MNQ95_08105; alcohol dehydrogenase, propanol-preferring: adhP.
cis-3-Chloroallyl aldehyde <=> cis-3-Chloro-2-propene-1-ol. cis-3-Chloro-2-propene-1-ol + NAD+ <=> cis-3-Chloroallyl aldehyde + NADH + H+ (R05234, EC 1.1.1.1). Catalysed by S-(hydroxymethyl)glutathione dehydrogenase / alcohol dehydrogenase: MNQ95_08105; alcohol dehydrogenase, propanol-preferring: adhP.
cis-2-Chloro-4-carboxymethylenebut-2-en-1,4-olide <=> 2-Chloromaleylacetate. cis-2-Chloro-4-carboxymethylenebut-2-en-1,4-olide + H2O <=> 2-Chloromaleylacetate (R05511, EC 3.1.1.45). Catalysed by carboxymethylenebutenolidase: MNQ95_00740.
1-(1-Alkenyl)-sn-glycero-3-phosphoethanolamine <=> O-1-Alk-1-enyl-2-acyl-sn-glycero-3-phosphoethanolamine. O-1-Alk-1-enyl-2-acyl-sn-glycero-3-phosphoethanolamine + H2O <=> 1-(1-Alkenyl)-sn-glycero-3-phosphoethanolamine + Carboxylate (R07379, EC 3.1.1.4). Catalysed by phospholipase A1/A2: MNQ95_13200.
4-Fluoromuconolactone <=> 2-Maleylacetate. 4-Fluoromuconolactone + H2O <=> 2-Maleylacetate + Hydrofluoric acid (R08121, EC 3.1.1.45). Catalysed by carboxymethylenebutenolidase: MNQ95_00740.
Linamarin <=> Acetone cyanohydrin. Linamarin + H2O <=> Acetone cyanohydrin + beta-D-Glucose (R10040, EC 3.2.1.21). Catalysed by beta-glucosidase: MNQ95_04585, MNQ95_06210, MNQ95_09105.
(S)-2-Aminobutanoate <=> 2-Oxobutanoate. (S)-2-Aminobutanoate + 2-Oxoglutarate <=> 2-Oxobutanoate + L-Glutamate (R10991, EC 2.6.1.42). Catalysed by branched-chain amino acid aminotransferase: MNQ95_01805, MNQ95_03500.
(S)-2-Aminobutanoate <=> gamma-L-Glutamyl-L-2-aminobutyrate. ATP + L-Glutamate + (S)-2-Aminobutanoate <=> ADP + Orthophosphate + gamma-L-Glutamyl-L-2-aminobutyrate (R10993, EC 6.3.2.2). Catalysed by glutamate---cysteine ligase: MNQ95_08080.
gamma-L-Glutamyl-L-2-aminobutyrate <=> Ophthalmate. ATP + gamma-L-Glutamyl-L-2-aminobutyrate + Glycine <=> ADP + Orthophosphate + Ophthalmate (R10994, EC 6.3.2.3). Catalysed by glutathione synthase: gshB.
H. pylori KDO2-lipid IVA <=> Stearoyl-KDO2-lipid IVA. Octadecanoyl-[acyl-carrier protein] + H. pylori KDO2-lipid IVA <=> Stearoyl-KDO2-lipid IVA + Acyl-carrier protein (R12193, EC 2.3.1.-). Catalysed by Kdo2-lipid IVA lauroyltransferase/acyltransferase: MNQ95_03965, MNQ95_07430.
UDP-N-acetylmuramoyl-L-alanine <=> UDP-N-acetyl-alpha-D-muramoyl-L-alanyl-L-glutamate. ATP + UDP-N-acetylmuramoyl-L-alanine + L-Glutamate <=> ADP + Orthophosphate + UDP-N-acetyl-alpha-D-muramoyl-L-alanyl-L-glutamate (R12272, EC 6.3.2.53). Catalysed by UDP-N-acetylmuramoyl-L-alanine---L-glutamate ligase: murD (MNQ95_10950).
UDP-N-acetyl-alpha-D-muramoyl-L-alanyl-L-glutamate <=> UDP-N-acetylmuramoyl-L-alanyl-D-glutamate. ATP + UDP-N-acetyl-alpha-D-muramoyl-L-alanyl-L-glutamate + H2O <=> AMP + Diphosphate + UDP-N-acetylmuramoyl-L-alanyl-D-glutamate (R12271, EC 5.1.1.23). Catalysed by UDP-N-acetyl-alpha-D-muramoyl-L-alanyl-L-glutamate epimerase: MNQ95_10945.
Daidzin <=> Daidzein. Daidzin + H2O <=> Daidzein + beta-D-Glucose (R13051, EC 3.2.1.21). Catalysed by beta-glucosidase: MNQ95_04585, MNQ95_06210, MNQ95_09105.
Acyl-[acyl-carrier protein] + Malonyl-[acyl-carrier protein] <=> 3-Oxoacyl-[acyl-carrier protein] + CO2 + Acyl-carrier protein (R02768, EC 2.3.1.179, 2.3.1.41). Catalysed by 3-oxoacyl-[acyl-carrier-protein] synthase I: MNQ95_07880, fabB; 3-oxoacyl-[acyl-carrier-protein] synthase II: fabF.

Other genes on the map:
ccoN (MNQ95_04680): cytochrome-c oxidase, cbb3-type subunit I [K00404; EC 7.1.1.9]
ccoO (MNQ95_04685): cytochrome c oxidase cbb3-type subunit II [K00405]
ccoP (MNQ95_04695): cytochrome c oxidase cbb3-type subunit III [K00406]
MNQ95_04690: cytochrome c oxidase cbb3-type subunit IV [K00407]
petA (MNQ95_11060): ubiquinol-cytochrome c reductase iron-sulfur subunit [K00411; EC 7.1.1.8]
MNQ95_05770: acyl-CoA desaturase [K00507; EC 1.14.19.1]
MNQ95_07400: fatty acid desaturase [K00507; EC 1.14.19.1]
atpB (MNQ95_04830): F-type H+-transporting ATPase subunit a [K02108]
atpE (MNQ95_04825): F-type H+-transporting ATPase subunit c [K02110]
atpA (MNQ95_04810): F0F1 ATP synthase subunit alpha [K02111; EC 7.1.2.2, 7.2.2.1]
atpD (MNQ95_04800): F0F1 ATP synthase subunit beta [K02112; EC 7.1.2.2, 7.2.2.1]
atpG (MNQ95_04805): F-type H+-transporting ATPase subunit gamma [K02115]
ctaD (MNQ95_05480): cytochrome c oxidase subunit I [K02274; EC 7.1.1.9]
coxB (MNQ95_05485): cytochrome c oxidase subunit II [K02275; EC 7.1.1.9]
MNQ95_05465: cytochrome c oxidase subunit 3 [K02276; EC 7.1.1.9]
cyoC (MNQ95_15590): cytochrome o ubiquinol oxidase subunit III [K02299]
cyoD (MNQ95_15595): cytochrome o ubiquinol oxidase subunit IV [K02300]
MNQ95_05180: O-antigen ligase family protein [K02847; EC 2.4.99.26]
MNQ95_10090: penicillin-binding protein 2 [K03587; EC 3.4.16.4]
mtgA (MNQ95_10615): monofunctional biosynthetic peptidoglycan transglycosylase [K03814; EC 2.4.99.28]
MNQ95_07985: NAD(P)/FAD-dependent oxidoreductase [K03885; EC 1.6.5.9]
mrcB (MNQ95_03260): penicillin-binding protein 1B [K05365; EC 2.4.99.28, 3.4.16.4]
MNQ95_03035: penicillin-binding protein 1A [K05366; EC 2.4.99.28, 3.4.16.4]
pbpC (MNQ95_12980): penicillin-binding protein 1C [K05367; EC 2.4.99.28]
mrdA (MNQ95_05015): penicillin-binding protein 2 [K05515; EC 3.4.16.4]
MNQ95_04995: D-alanyl-D-alanine carboxypeptidase [K07258; EC 3.4.16.4]
MNQ95_01685: D-alanyl-D-alanine carboxypeptidase family protein [K07260; EC 3.4.17.14]
MNQ95_09545: pyridoxal-dependent decarboxylase [K22330; EC 4.1.1.25]

The pathway described above: Metabolic pathways - Pseudoxanthomonas daejeonensis
KEGG pathway pdd01100

Modules complete in this genome:
Valine/isoleucine biosynthesis, pyruvate => valine / 2-oxobutanoate => isoleucine (M00019)
Shikimate pathway, phosphoenolpyruvate + erythrose-4P => chorismate (M00022)
Tryptophan biosynthesis, chorismate => tryptophan (M00023)
Phenylalanine biosynthesis, chorismate => phenylpyruvate => phenylalanine (M00024)
Tyrosine biosynthesis, chorismate => HPP => tyrosine (M00025)
Riboflavin biosynthesis, plants and bacteria, GTP => riboflavin/FMN/FAD (M00125)
Tetrahydrofolate biosynthesis, GTP => THF (M00126)
Histidine biosynthesis, PRPP => histidine (M00026)
Ornithine biosynthesis, glutamate => ornithine (M00028)
De novo purine biosynthesis, PRPP + glutamine => IMP (M00048)
Adenine ribonucleotide biosynthesis, IMP => ADP,ATP (M00049)
Guanine ribonucleotide biosynthesis, IMP => GDP,GTP (M00050)
Pyrimidine ribonucleotide biosynthesis, UMP => UDP/UTP,CDP/CTP (M00052)
Cytochrome c oxidase, cbb3-type (M00156)
Deoxyribonucleotide biosynthesis, ADP/GDP/CDP/UDP => dATP/dGTP/dCTP/dUTP (M00053)
Methionine salvage pathway (M00034)
Leucine degradation, leucine => acetoacetate + acetyl-CoA (M00036)
beta-Oxidation, acyl-CoA synthesis (M00086)
Glucuronate degradation, glucuronate => pyruvate + glyceraldehyde-3P (M00061)
CMP-KDO biosynthesis, ribulose-5P => CMP-KDO (M00063)
Cysteine biosynthesis, homocysteine + serine => cysteine (M00338)
Tyrosine degradation, tyrosine => homogentisate (M00044)
Histidine degradation, histidine => N-formiminoglutamate => glutamate (M00045)
NADH:quinone oxidoreductase, prokaryotes (M00144)
Succinate dehydrogenase, prokaryotes (M00149)
Citrate cycle, first carbon oxidation, oxaloacetate => 2-oxoglutarate (M00010)
Citrate cycle, second carbon oxidation, 2-oxoglutarate => oxaloacetate (M00011)
Glyoxylate cycle (M00012)
Glycolysis, core module involving three-carbon compounds (M00002)
Pentose phosphate pathway (Pentose phosphate cycle) (M00004)
PRPP biosynthesis, ribose-5P => PRPP (M00005)
Pentose phosphate pathway, oxidative phase, glucose-6P => ribulose-5P (M00006)
Glycolysis (Embden-Meyerhof pathway), glucose => pyruvate (M00001)
NAD biosynthesis, aspartate => quinolinate => NAD (M00115)
Glutathione biosynthesis, glutamate => glutathione (M00118)
Pantothenate biosynthesis, valine/L-aspartate => pantothenate (M00119)
Pentose phosphate pathway, non-oxidative phase, fructose-6P => ribose-5P (M00007)
Entner-Doudoroff pathway, glucose-6P => glyceraldehyde-3P + pyruvate (M00008)
Citrate cycle (TCA cycle, Krebs cycle) (M00009)
Proline biosynthesis, glutamate => proline (M00015)
Lysine biosynthesis, succinyl-DAP pathway, aspartate => lysine (M00016)
Methionine biosynthesis, aspartate => homoserine => methionine (M00017)
Threonine biosynthesis, aspartate => homoserine => threonine (M00018)
Coenzyme A biosynthesis, pantothenate => CoA (M00120)
Heme biosynthesis, plants and bacteria, glutamate => heme (M00121)
Biotin biosynthesis, pimeloyl-ACP/CoA => biotin (M00123)
Assimilatory sulfate reduction, sulfate => H2S (M00176)
Cytochrome bc1 complex respiratory unit (M00151)
Cytochrome c oxidase, prokaryotes (M00155)
UDP-Glc biosynthesis, Glc => UDP-Glc (M00549)
Galactonate degradation, De Ley-Doudoroff pathway, galactonate => glycerate-3P (M00552)
Glycine cleavage system (M00621)
Cytochrome o ubiquinol oxidase (M00417)
Assimilatory nitrate reduction, nitrate => ammonia (M00531)
Isoleucine biosynthesis, threonine => 2-oxobutanoate => isoleucine (M00570)
F-type ATPase, prokaryotes and chloroplasts (M00157)
Leucine biosynthesis, 2-oxoisovalerate => 2-oxoisocaproate (M00432)
Fatty acid biosynthesis, initiation (M00082)
Fatty acid biosynthesis, elongation (M00083)
CAM (Crassulacean acid metabolism), dark (M00168)
Pyruvate oxidation, pyruvate => acetyl-CoA (M00307)
beta-Oxidation (M00087)
Phosphatidylethanolamine (PE) biosynthesis, PA => PS => PE (M00093)
dTDP-L-Rha biosynthesis, Glc-1P => dTDP-L-Rha (M00793)
Arginine biosynthesis, glutamate => acetylcitrulline => arginine (M00845)
Lipoic acid biosynthesis, plants and bacteria, octanoyl-ACP => dihydrolipoyl-E2/H (M00881)
Molybdenum cofactor biosynthesis, GTP => molybdenum cofactor (M00880)
Pyrimidine deoxyribonucleotide biosynthesis, UDP => dTTP (M00938)
Proline degradation, proline => glutamate (M00970)
UDP-GlcNAc biosynthesis, prokaryotes, Fru-6P => UDP-GlcNAc (M00909)
UDP-MurNAc biosynthesis, Fru-6P => UDP-MurNAc (M00995)
PreQ1 biosynthesis, GTP => 7-Aminomethyl-7-deazaguanine (M00988)
UDP-GlcA/GalA biosynthesis, UDP-Glc => UDP-GlcA => UDP-GalA (M00999)
UDP-MurNAc biosynthesis, anhMurNAc => UDP-MurNAc (M00996)
Methylcitrate cycle (M00982)
GDP-Man biosynthesis, Fru-6P => GDP-Man (M01000)
GDP-D-Rha biosynthesis, GDP-Man => GDP-D-Rha (M01018)

Related pathways:
Glycolysis / Gluconeogenesis; Citrate cycle (TCA cycle); Pentose phosphate pathway; Pentose and glucuronate interconversions; Fructose and mannose metabolism; Galactose metabolism; Ascorbate and aldarate metabolism; Fatty acid biosynthesis; Fatty acid degradation; Ubiquinone and other terpenoid-quinone biosynthesis; Oxidative phosphorylation; Arginine biosynthesis; Purine metabolism; Pyrimidine metabolism; Alanine, aspartate and glutamate metabolism; Glycine, serine and threonine metabolism; Monobactam biosynthesis; Cysteine and methionine metabolism; Valine, leucine and isoleucine degradation; Valine, leucine and isoleucine biosynthesis; Lysine biosynthesis; Lysine degradation; Arginine and proline metabolism; Carbapenem biosynthesis; Histidine metabolism; Tyrosine metabolism; Phenylalanine metabolism; Chlorocyclohexane and chlorobenzene degradation; Benzoate degradation; Fluorobenzoate degradation; Tryptophan metabolism; Phenylalanine, tyrosine and tryptophan biosynthesis; Novobiocin biosynthesis; beta-Alanine metabolism; Taurine and hypotaurine metabolism; Selenocompound metabolism; Cyanoamino acid metabolism; D-Amino acid metabolism; Glutathione metabolism; Starch and sucrose metabolism; Other glycan degradation; Amino sugar and nucleotide sugar metabolism; Streptomycin biosynthesis; Polyketide sugar unit biosynthesis; Acarbose and validamycin biosynthesis; Lipopolysaccharide biosynthesis; O-Antigen nucleotide sugar biosynthesis; Peptidoglycan biosynthesis; Teichoic acid biosynthesis; Glycerolipid metabolism; Inositol phosphate metabolism; Glycerophospholipid metabolism; Ether lipid metabolism; alpha-Linolenic acid metabolism; Sphingolipid metabolism; Pyruvate metabolism; Toluene degradation; Chloroalkane and chloroalkene degradation; Naphthalene degradation; Aminobenzoate degradation; Glyoxylate and dicarboxylate metabolism; Propanoate metabolism; Styrene degradation; Butanoate metabolism; C5-Branched dibasic acid metabolism; One carbon pool by folate; Methane metabolism; Thiamine metabolism; Riboflavin metabolism; Vitamin B6 metabolism; Nicotinate and nicotinamide metabolism; Pantothenate and CoA biosynthesis; Biotin metabolism; Lipoic acid metabolism; Folate biosynthesis; Porphyrin metabolism; Terpenoid backbone biosynthesis; Pinene, camphor and geraniol degradation; Nitrogen metabolism; Sulfur metabolism; Caprolactam degradation; Degradation of flavonoids; Biosynthesis of various plant secondary metabolites; Biosynthesis of unsaturated fatty acids
